S. cerevisiae genome-scale model (GargoyleLizy/HPC_Python_parallel_subp): Branched chain amino acid metabolism (valine, leucine, and isoleucine)
Organism: an organism or community that the file does not name
15 reactions.

- (2S)-2-isopropyl-3-oxosuccinate + glutamate ⇌ 2-oxoglutarate + L-leucine in the m. Branched-chain-amino-acid aminotransferase, mitochondrial (EC 2.6.1.42), no gene assigned.
- 3-methyl-2-oxobutanoate + glutamate ⇌ 2-oxoglutarate + L-isoleucine in the m. Branched-chain-amino-acid aminotransferase, mitochondrial (EC 2.6.1.42), no gene assigned.
- 3-methyl-2-oxobutanoate + L-glutamate ⇌ 2-oxoglutarate + L-isoleucine in the c. Branched-chain-amino-acid aminotransferase, cytosolic (EC 2.6.1.42), no gene assigned.
- 3-methyl-2-oxobutanoate + L-glutamate ⇌ 2-oxoglutarate + L-valine in the c. Branched-chain-amino-acid aminotransferase, cytosolic (EC 2.6.1.42), no gene assigned.
- (2S)-2-isopropyl-3-oxosuccinate + L-glutamate ⇌ 2-oxoglutarate + L-leucine in the c. Branched-chain-amino-acid aminotransferase, cytosolic (EC 2.6.1.42), no gene assigned.
- 2-oxobutanoate + pyruvate → acetohydroxybutyrate + CO2 in the m. Acetolactate synthase catalytic subunit, mitochondrial (EC 2.2.1.6), no gene assigned.
- acetohydroxybutyrate + NADPH → (R)-2,3-dihydroxy-3-methylbutanoate + NADP(+) in the m. Ketol-acid reductoisomerase, mitochondrial (EC 1.1.1.86), no gene assigned.
- (R)-2,3-dihydroxy-3-methylbutanoate → 3-methyl-2-oxobutanoate in the m. Dihydroxy-acid dehydratase, mitochondrial (EC 4.2.1.9), no gene assigned.
- 3-methyl-2-oxobutanoate + acetyl-CoA → 2-isopropylmalate + CoA in the m. 2-isopropylmalate synthase (EC 2.3.3.13), no gene assigned.
- 2 pyruvate → 2-acetolactate + CO2 in the m. Acetolactate synthase catalytic subunit, mitochondrial (EC 2.2.1.6), no gene assigned.
- 2-acetolactate + NADPH → (R)-3-hydroxy-3-methyl-2-oxobutanoate + NADP(+) in the m. Ketol-acid reductoisomerase, mitochondrial (EC 1.1.1.86), no gene assigned.
- (R)-3-hydroxy-3-methyl-2-oxobutanoate → 3-methyl-2-oxobutanoate in the m. Dihydroxy-acid dehydratase, mitochondrial (EC 4.2.1.9), no gene assigned.
- 3-isopropylmalate ⇌ 2-isopropylmalate in the c. 3-isopropylmalate dehydratase (EC 4.2.1.33), no gene assigned.
- 2-isopropylmaleate ⇌ 2-isopropylmalate in the c. 3-isopropylmalate dehydratase (EC 4.2.1.33), no gene assigned.
- 2-isopropylmalate + NAD(+) → (2S)-2-isopropyl-3-oxosuccinate + CO2 + NADH in the c. 3-isopropylmalate dehydrogenase (EC 1.1.1.85), no gene assigned.